Vitamin B2 metabolism in Staphylococcus caprae C87
Subsystem of AGORA2 Staphylococcus caprae C87, a genome-scale metabolic model of Staphylococcus caprae C87, version 2.01. It holds 13 reactions and 12 genes.

1. 3,4-Dihydroxy-2-butanone-4-phosphate synthase (DB4PS), EC 4.1.99.12
   D-ribulose 5-phosphate(2-) → 3,4-dihydroxy-2-butanone 4-phosphate + Formate + H+  (cytosol)
   Genes: 435838.3.1226_6.peg

2. riboflavin synthase (RBFSa), EC 2.5.1.9
   4-(1-D-Ribitylamino)-5-aminouracil + 3,4-dihydroxy-2-butanone 4-phosphate → 6,7-Dimethyl-8-(1-D-ribityl)lumazine + 2 H2O + phosphate  (cytosol)
   Genes: 435838.3.1225_8.peg

3. riboflavin synthase (RBFSb), EC 2.5.1.9
   2 6,7-Dimethyl-8-(1-D-ribityl)lumazine → 4-(1-D-Ribitylamino)-5-aminouracil + Riboflavin  (cytosol)
   Genes: 435838.3.1227_10.peg

4. Riboflavin Kinase (RBFK), EC 2.7.1.26
   ATP + Riboflavin → ADP + FMN + H+  (cytosol)
   Genes: 435838.3.753_17_19.peg

5. FMN Adenylyltransferase (FMNAT), EC 2.7.7.2
   ATP + FMN + H+ → FAD + Diphosphate  (cytosol)
   Genes: 435838.3.753_17_19.peg

6. Ferroxidase (FERO), EC 1.16.3.1
   4 Fe2+ + 4 H+ + O2 → 4 Fe3+ + 2 H2O  (cytosol)
   Genes: g.1456.peg.869

7. GTP cyclohydrolase II (GTPCII), EC 3.5.4.25
   GTP + 3 H2O → 2,5-Diamino-6-hydroxy-4-(5-phosphoribosylamino)-pyrimidine + Formate + 2 H+ + Diphosphate  (cytosol)
   Genes: 435838.3.1226_6.peg

8. diaminohydroxyphosphoribosylaminopyrimidine deaminase (DHPPDA), EC 3.5.4.26
   2,5-Diamino-6-hydroxy-4-(5-phosphoribosylamino)-pyrimidine + H2O + H+ → 5-Amino-6-(5-phosphoribosylamino)uracil + Ammonium  (cytosol)
   Genes: g.1456.peg.629 and g.1456.peg.629

9. 5-amino-6-(5-phosphoribosylamino)uracil reductase (APRAUR), EC 1.1.1.193
   5-Amino-6-(5-phosphoribosylamino)uracil + H+ + NADPH → 5-Amino-6-(5-phosphoribitylamino)uracil + NADP+  (cytosol)
   Genes: 435838.3.1228_2_5.peg

10. GTP cyclohydrolase II (25drapp) (GTPCII2), EC 3.5.4.25
   GTP + 3 H2O → 2,5-Diamino-6-(ribosylamino)-4-(3H)-pyrimidinone 5-phosphate + Formate + 2 H+ + Diphosphate  (cytosol)
   Genes: 435838.3.peg.1226

11. diaminohydroxyphosphoribosylaminopryrimidine deaminase (25drapp) (DHPPDA2), EC 3.5.4.26
   2,5-Diamino-6-(ribosylamino)-4-(3H)-pyrimidinone 5-phosphate + H2O + H+ → 5-Amino-6-(5-phosphoribosylamino)uracil + Ammonium  (cytosol)
   Genes: 435838.3.1228_2_5.peg

12. GTP diphosphokinase (GTPDPK), EC 2.7.6.5
   ATP + GTP → AMP + Guanosine 3-diphosphate 5-triphosphate + H+  (cytosol)
   Genes: g.1456.peg.253 or (g.1456.peg.1336 or g.1456.peg.1920)

13. 5-Nucleotidase (dTMP) (NTD5_a), EC 3.1.3.35, 3.1.3.5, 3.1.3.89
   H2O + NMN → phosphate + N-Ribosylnicotinamide  (cytosol)
   Genes: g.1456.peg.2194